De Novo Triacylglycerol Biosynthesis TG(22:0/16:0/12:0) (SMP0101105, PW102145)

Organism: Mus musculus
Category: Metabolic

Description:
A triglyceride (TG, triacylglycerol, TAG, or triacylglyceride) is an ester derived from glycerol and three fatty acids. Triglycerides are the main constituents of body fat in humans and other animals, as well as vegetable fat. They are also present in the blood to enable the bidirectional transference of adipose fat and blood glucose from the liver, and are a major component of human skin oils (Wikipedia). De novo biosynthesis of triglycerides is also known as the phosphatidic acid pathway, and it is mainly associated with the liver and adipose tissue. All membrane-localized enzymes are coloured dark green in the image. First, dihydroxyacetone phosphate (or glycerone phosphate) from glycolysis is used by the cytosolic enzyme glycerol-3-phosphate dehydrogenase [NAD(+)] to synthesize sn-glycerol 3-phosphate. Second, the mitochondrial outer membrane enzyme glycerol-3-phosphate acyltransferase esterifies an acyl-group to the sn-1 position of sn-glycerol 3-phosphate to form 1-acyl-sn-glycerol 3-phosphate (lysophosphatidic acid or LPA). The next three steps are localized to the endoplasmic reticulum membrane. The enzyme 1-acyl-sn-glycerol-3-phosphate acyltransferase converts LPA into phosphatidic acid (1,2-diacyl-sn-glycerol 3-phosphate) by esterifying an acyl-group to the sn-2 position of the glycerol backbone. Next, magnesium-dependent phosphatidate phosphatase catalyzes the conversion of phosphatidic acid into diacylglycerol. Last, the enzyme diacylglycerol O-acyltransferase synthesizes triacylglycerol from diacylglycerol and a fatty acyl-CoA.

Reactions and transport:
1. NADH + Dihydroxyacetone phosphate + Hydrogen Ion => NAD + Glycerol 3-phosphate; catalyst: Glycerol-3-phosphate dehydrogenase [NAD(+)], cytoplasmic (Gpd1)
2. Docosanoyl-CoA + Glycerol 3-phosphate => Coenzyme A + LPA(22:0/0:0); catalyst: Glycerol-3-phosphate acyltransferase 1, mitochondrial (Gpam)
3. Transport: LPA(22:0/0:0) [Mitochondrial Outer Membrane] => LPA(22:0/0:0) [Endoplasmic Reticulum Membrane]
4. Palmityl-CoA + LPA(22:0/0:0) => Coenzyme A + PA(22:0/16:0); catalyst: 1-acyl-sn-glycerol-3-phosphate acyltransferase beta (Agpat2)
5. Water + PA(22:0/16:0) => DG(22:0/16:0/0:0) + Phosphate; catalyst: Phosphatidate phosphatase LPIN1 (Lpin1)
6. DG(22:0/16:0/0:0) + Lauroyl-CoA => TG(22:0/16:0/12:0) + Coenzyme A; catalyst: Diacylglycerol O-acyltransferase 1 (Dgat1)

Linked pathways:
Glycolysis via Dihydroxyacetone phosphate

Proteins:
Diacylglycerol O-acyltransferase 1 (Dgat1, Q9Z2A7); Glycerol-3-phosphate acyltransferase 1, mitochondrial (Gpam, Q61586); Phosphatidate phosphatase LPIN1 (Lpin1, Q91ZP3); 1-acyl-sn-glycerol-3-phosphate acyltransferase beta (Agpat2, Q8K3K7); Glycerol-3-phosphate dehydrogenase [NAD(+)], cytoplasmic (Gpd1, P13707)

Metabolites:
Coenzyme A; DG(22:0/16:0/0:0); Dihydroxyacetone phosphate; Docosanoyl-CoA; Glycerol 3-phosphate; Hydrogen Ion; LPA(22:0/0:0); Lauroyl-CoA; NAD; NADH; PA(22:0/16:0); Palmityl-CoA; Phosphate; TG(22:0/16:0/12:0); Water